Cardiolipin Biosynthesis CL(15:0/19:iso/15:0/19:iso) (SMP0668851)

Organism: Escherichia coli (strain SMS-3-5 / SECEC)
Category: Metabolite Pathway / Metabolic
Propagated by homology from SMP0631182

Description:
Phospholipids are membrane components in E. coli. The major phospholipids of E. coli are phosphatidylethanolamine, phosphatidylglycerol, and cardiolipin. All phospholipids contain sn-glycerol-3-phosphate esterified with fatty acids at the sn-1 and sn-2 positions. The reaction starts from a glycerone phosphate (dihydroxyacetone phosphate) produced in glycolysis. The glycerone phosphate is transformed into an sn-glycerol 3-phosphate (glycerol 3 phosphate) by NADPH-driven glycerol-3-phosphate dehydrogenase. sn-Glycerol 3-phosphate is transformed to a 1-acyl-sn-glycerol 3-phosphate (lysophosphatidic acid). This can be achieved by an sn-glycerol-3-phosphate acyltransferase that interacts either with a long-chain acyl-CoA or with an acyl-[acp]. The 1-acyl-sn-glycerol 3-phosphate is transformed into a 1,2-diacyl-sn-glycerol 3-phosphate (phosphatidic acid) through a 1-acylglycerol-3-phosphate O-acyltransferase. This compound is then converted into a CPD-diacylglycerol through a CTP phosphatidate cytididyltransferase. CPD-diacylglycerol can be transformed either into an L-1-phosphatidylserine or an L-1-phosphatidylglycerol-phosphate through a phosphatidylserine synthase or a phosphatidylglycerophosphate synthase, respectively. The L-1-phosphatidylserine transforms into L-1-phosphatidylethanolamine through a phosphatidylserine decarboxylase. On the other hand, L-1-phosphatidylglycerol-phosphate gets transformed into an L-1-phosphatidyl-glycerol through a phosphatidylglycerophosphatase. These 2 products combine to produce a cardiolipin and an ethanolamine. The L-1 phosphatidyl-glycerol can also interact with cardiolipin synthase resulting in a glycerol and a cardiolipin.

References:
PMID 18708504